A KEGG organism pathway
Organism: Streptococcus pneumoniae SPN034156 (serotype 3) (Prokaryotes > Bacteria > Bacilli > Streptococcus)
Genes are placed on KEGG's reference pathway by orthology. The organism may not use every step.

Reaction sequence 1 (genes listed for only part of it)
(1) D-Ribulose 5-phosphate + Formaldehyde => D-arabino-Hex-3-ulose 6-phosphate. Reaction R05338. No gene is listed for this step.
(2) D-arabino-Hex-3-ulose 6-phosphate => D-Fructose 6-phosphate. Reaction R05339. No gene is listed for this step.
(3) D-Fructose 6-phosphate => D-Fructose 1,6-bisphosphate. ATP + D-Fructose 6-phosphate <=> ADP + D-Fructose 1,6-bisphosphate (R00756, EC 2.7.1.11). Catalysed by 6-phosphofructokinase 1: pfk (SPN034156_18520).
(4) D-Fructose 1,6-bisphosphate <=> D-Glyceraldehyde 3-phosphate. D-Fructose 1,6-bisphosphate <=> Glycerone phosphate + D-Glyceraldehyde 3-phosphate (R01068, EC 4.1.2.13). Catalysed by fructose-bisphosphate aldolase, class II: fba (SPN034156_16020).

Further reactions
- Glycine => L-Serine. 5,10-Methylenetetrahydrofolate + Glycine + H2O <=> Tetrahydrofolate + L-Serine (R00945, EC 2.1.2.1). Catalysed by glycine hydroxymethyltransferase: glyA (SPN034156_00100).
- 2-Phospho-D-glycerate <=> Phosphoenolpyruvate. 2-Phospho-D-glycerate <=> Phosphoenolpyruvate + H2O (R00658, EC 4.2.1.11). Catalysed by enolase 1/2/3: SPN034156_00430, eno (SPN034156_01210).
- Phosphoenolpyruvate => Oxaloacetate. Orthophosphate + Oxaloacetate <=> H2O + Phosphoenolpyruvate + CO2 (R00345, EC 4.1.1.31). Catalysed by phosphoenolpyruvate carboxylase: ppc (SPN034156_00670).
- Acetate <=> Acetyl phosphate. ATP + Acetate <=> ADP + Acetyl phosphate (R00315, EC 2.7.2.1). Catalysed by acetate kinase: ackA (SPN034156_08810).
- Acetyl phosphate <=> Acetyl-CoA. Acetyl-CoA + Orthophosphate <=> CoA + Acetyl phosphate (R00230, EC 2.3.1.8). Catalysed by phosphate acetyltransferase: pta (SPN034156_00970).
- L-Serine => 5,10-Methylenetetrahydromethanopterin. L-Serine + 5,6,7,8-Tetrahydromethanopterin <=> 5,10-Methylenetetrahydromethanopterin + Glycine + H2O (R09099, EC 2.1.2.1). Catalysed by glycine hydroxymethyltransferase: glyA.
- 2-Phospho-D-glycerate <=> 3-Phospho-D-glycerate (R01518, EC 5.4.2.11). Catalysed by 2,3-bisphosphoglycerate-dependent phosphoglycerate mutase: gpmA (SPN034156_05410).

Name of this pathway: Methane metabolism - Streptococcus pneumoniae SPN034156 (serotype 3)
KEGG pathway spne00680
Class: Metabolism > Energy metabolism

Methane is metabolized principally by methanotrophs and methanogens in the global carbon cycle. Methanotrophs consume methane as the only source of carbon, while methanogens produce methane as a metabolic byproduct. Methylotrophs, which are microorganisms that can obtain energy for growth by oxidizing one-carbon compounds, such as methanol and methane, are situated between methanotrophs and methanogens. Methanogens can obtain energy for growth by converting a limited number of substrates to methane under anaerobic conditions. Three types of methanogenic pathways are known: CO2 to methane, methanol to methane, and acetate to methane. Methanogens use 2-mercaptoethanesulfonate (CoM; coenzyme M) as the terminal methyl carrier in methanogenesis and have four enzymes for CoM biosynthesis. Coenzyme B-Coenzyme M heterodisulfide reductase (Hdr), requiring for the final reaction steps of methanogenic pathway, is divided into two types: cytoplasmic HdrABC in most methanogens and membrane-bound HdrED in Methanosarcina species. In methanotrophs and methyltrophs methane is oxidized to form formaldehyde, which is at the diverging point for further oxidation to CO2 for energy source and assimilation for biosynthesis. There are three pathways that convert formaldehyde to C2 or C3 compounds: serine pathway, ribulose monophosphate pathway, and xylulose monophosphate pathway. The first two pathways are found in prokaryotes and the third is found in yeast. As a special case of methylotrophs, various amines can be used as carbon sources in trimethylamine metabolism.
